Path2Models BMID000000142809: Citrate cycle (TCA cycle)
Organism: Actinobacillus suis H91-0380
26 reactions and 28 genes.
The model assigns no subsystems; reactions are grouped by the KEGG pathway of their KEGG reaction, so a group may be only a fragment of its pathway. Arrows are two-way because the pipeline did not curate directions.

1. oxalosuccinate carboxy-lyase (2-oxoglutarate-forming), EC 1.1.1.41, 1.1.1.42, 4.1.1.-
   H(+) + oxalatosuccinate(3-) ⇌ CO(2) + 2-oxoglutarate  (intracellular)
   Genes: ASU2_03665

2. R00621, EC 1.2.4.2
   2 H(+) + 2-oxoglutarate + Thiamine diphosphate ⇌ CO(2) + 3-Carboxy-1-hydroxypropyl-ThPP  (intracellular)
   Genes: ASU2_02980 or ASU2_02975 or ASU2_03115

3. R03316, EC 1.2.4.2
   [Dihydrolipoyllysine-residue succinyltransferase] S-succinyldihydrolipoyllysine + Thiamine diphosphate ⇌ 3-Carboxy-1-hydroxypropyl-ThPP + Enzyme N6-(lipoyl)lysine  (intracellular)
   Genes: ASU2_02980 or ASU2_02975 or ASU2_03115

4. R03270, EC 1.2.4.1
   H(+) + [Dihydrolipoyllysine-residue acetyltransferase] S-acetyldihydrolipoyllysine + Thiamine diphosphate ⇌ 2-Hydroxyethyl-ThPP + Enzyme N6-(lipoyl)lysine  (intracellular)
   Genes: ASU2_03105 or ASU2_03110 or ASU2_03115

5. pyruvate:thiamin diphosphate acetaldehydetransferase (decarboxylating), EC 1.2.4.1, 2.2.1.6, 4.1.1.1
   H(+) + H(+) + pyruvate + Thiamine diphosphate ⇌ CO(2) + 2-Hydroxyethyl-ThPP  (intracellular)
   Genes: ASU2_03105 or ASU2_03440 or ASU2_03445 or ASU2_06675 or ASU2_06680 or ASU2_03110 or ASU2_03115

6. ATP:oxaloacetate carboxy-lyase (transphosphorylating;phosphoenolpyruvate-forming), EC 4.1.1.49
   CO(2) + ADP + phosphoenolpyruvate ⇌ ATP + oxaloacetate  (intracellular)
   Genes: ASU2_02955 or ASU2_05295

7. (S)-malate:NAD+ oxidoreductase, EC 1.1.1.299, 1.1.1.37, 1.1.1.38
   H(+) + NADH(2-) + oxaloacetate ⇌ NAD(+) + (S)-malate  (intracellular)
   Genes: ASU2_00285

8. (S)-malate hydro-lyase (fumarate-forming), EC 4.2.1.2
   H2O + fumarate(2-) ⇌ (S)-malate  (intracellular)
   Genes: ASU2_08630

9. enzyme N6-(dihydrolipoyl)lysine:NAD+ oxidoreductase, EC 1.8.1.4
   H(+) + NADH(2-) + Enzyme N6-(lipoyl)lysine ⇌ dihydrolipoylprotein + NAD(+)  (intracellular)
   Genes: ASU2_03115 or ASU2_02975 or ASU2_02980 or ASU2_03105 or ASU2_03110

10. acetyl-CoA:enzyme N6-(dihydrolipoyl)lysine S-acetyltransferase, EC 2.3.1.12
   dihydrolipoylprotein + acetyl-CoA(4-) ⇌ CoA + [Dihydrolipoyllysine-residue acetyltransferase] S-acetyldihydrolipoyllysine  (intracellular)
   Genes: ASU2_03110 or ASU2_03105 or ASU2_03115

11. succinyl-CoA:enzyme N6-(dihydrolipoyl)lysine S-succinyltransferase, EC 2.3.1.61
   dihydrolipoylprotein + succinyl-CoA(5-) ⇌ CoA + [Dihydrolipoyllysine-residue succinyltransferase] S-succinyldihydrolipoyllysine  (intracellular)
   Genes: ASU2_02975 or ASU2_02980 or ASU2_03115

12. Isocitrate:NAD+ oxidoreductase (decarboxylating), EC 1.1.1.286, 1.1.1.41
   NAD(+) + isocitrate(3-) ⇌ NADH(2-) + CO(2) + 2-oxoglutarate  (intracellular)
   Genes: ASU2_03665

13. 2-oxoglutarate:ferredoxin oxidoreductase (decarboxylating), EC 1.2.7.3
   2 H(+) + CO(2) + 2 reduced ferredoxin + succinyl-CoA(5-) ⇌ CoA + 2 oxidized ferredoxin + 2-oxoglutarate  (intracellular)
   Genes: ASU2_02975 or ASU2_02980 or ASU2_03115

14. pyruvate:ferredoxin 2-oxidoreductase (CoA-acetylating), EC 1.2.7.-, 1.2.7.1
   H(+) + CO(2) + reduced ferredoxin + acetyl-CoA(4-) ⇌ CoA + oxidized ferredoxin + pyruvate  (intracellular)
   Genes: ASU2_01120 or ASU2_03105 or ASU2_03110 or ASU2_03115

15. Pyruvate:carbon-dioxide ligase (ADP-forming), EC 6.4.1.1
   pyruvate + ATP + bicarbonate ⇌ H(+) + oxaloacetate + ADP + phosphate  (intracellular)
   Genes: ASU2_10885 or ASU2_10890 or ASU2_10895

16. GTP:oxaloacetate carboxy-lyase (adding GTP;phosphoenolpyruvate-forming), EC 4.1.1.32
   H(+) + oxaloacetate + GTP ⇌ CO(2) + GDP(2-) + phosphoenolpyruvate  (intracellular)
   Genes: ASU2_02955 or ASU2_05295

17. ITP:oxaloacetate carboxy-lyase (adding ITP; phosphoenolpyruvate-forming), EC 4.1.1.32, 4.1.1.49
   H(+) + CO(2) + phosphoenolpyruvate + IDP ⇌ ITP(3-) + oxaloacetate  (intracellular)
   Genes: ASU2_02955 or ASU2_05295

18. Succinate:CoA ligase (IDP-forming), EC 6.2.1.4
   H(+) + phosphate + IDP + succinyl-CoA(5-) ⇌ CoA + succinate(2-) + ITP(3-)  (intracellular)
   Genes: ASU2_02960 or ASU2_02965

19. Succinate:CoA ligase (ADP-forming), EC 6.2.1.4, 6.2.1.5
   ADP + phosphate + succinyl-CoA(5-) ⇌ CoA + succinate(2-) + ATP  (intracellular)
   Genes: ASU2_02960 or ASU2_02965

20. Succinate:CoA ligase (GDP-forming), EC 6.2.1.4
   H(+) + CoA + succinate(2-) + GTP ⇌ GDP(2-) + phosphate + succinyl-CoA(5-)  (intracellular)
   Genes: ASU2_02960 or ASU2_02965

21. Succinate:ubiquinone oxidoreductase, EC 1.3.5.1
   succinate(2-) + Ubiquinone ⇌ Ubiquinol + fumarate(2-)  (intracellular)
   Genes: ASU2_10245 or ASU2_10250 or ASU2_10255 or ASU2_10260

22. acetyl-CoA:oxaloacetate C-acetyltransferase (thioester-hydrolysing), EC 2.3.3.1, 2.3.3.3, 4.1.3.7
   H2O + acetyl-CoA(4-) + oxaloacetate ⇌ H(+) + CoA + citrate  (intracellular)
   Genes: ASU2_04450 or ASU2_04455 or ASU2_04460

23. citrate hydro-lyase (cis-aconitate-forming), EC 4.2.1.3, 4.2.1.4
   H2O + cis-aconitate(3-) ⇌ citrate  (intracellular)
   Genes: ASU2_04170

24. acetyl-CoA:oxaloacetate C-acetyltransferase [(pro-S)-carboxymethyl-forming, ADP-phosphorylating], EC 2.3.3.8, 4.1.3.6
   CoA + citrate + ATP ⇌ acetyl-CoA(4-) + oxaloacetate + ADP + phosphate  (intracellular)
   Genes: ASU2_04450 or ASU2_04455 or ASU2_04460

25. Isocitrate:NADP+ oxidoreductase, EC 1.1.1.42
   H(+) + oxalatosuccinate(3-) + NADPH ⇌ NADP(+) + isocitrate(3-)  (intracellular)
   Genes: ASU2_03665

26. isocitrate hydro-lyase (cis-aconitate-forming), EC 4.2.1.3
   H2O + cis-aconitate(3-) ⇌ isocitrate(3-)  (intracellular)
   Genes: ASU2_04170